Reactions with no subsystem in an organism or community that the file does not name (part 2 of 2)
Subsystem of akk_GCF_000020225.1 (Zhangjyfree/fast-mic-manuscript), a genome-scale metabolic model of an organism or community that the file does not name. It holds 287 reactions and 52 genes.

146. LL-2,6-Diaminoheptanedioate 2-epimerase, EC 5.1.1.7
   LL-2,6-Diaminopimelate <-> meso-2,6-Diaminopimelate  (cytosol)
   KEGG R02735; MetaNetX MNXR97143

147. 3-Dehydroquinate hydro-lyase, EC 4.2.1.10
   5-Dehydroquinate -> H2O + 3-Dehydroshikimate  (cytosol)
   KEGG R03084; MetaNetX MNXR97449

148. Uroporphyrinogen-III carboxy-lyase, EC 4.1.1.37
   4 H+ + UroporphyrinogenIII -> 4 CO2 + CoproporphyrinogenIII  (cytosol)
   KEGG R03197; MetaNetX MNXR105140

149. coproporphyrinogen-III:S-adenosyl-L-methionine oxidoreductase(decarboxylating), EC 1.3.98.3
   2 S-Adenosyl-L-methionine + CoproporphyrinogenIII -> 2 CO2 + 2 L-Methionine + 2 5'-Deoxyadenosine + ProtoporphyrinogenIX  (cytosol)
   KEGG R06895; MetaNetX MNXR96881

150. L-methionine transport out via proton antiport
   L-Methionine [cytosol] + H+ [extracellular space] -> H+ [cytosol] + L-Methionine [extracellular space]
   Genes: NC_010655_1_1249
   MetaNetX MNXR101491

151. L-methionine reversible transport via proton symport
   H+ [extracellular space] + L-Methionine [extracellular space] <-> H+ [cytosol] + L-Methionine [cytosol]
   Genes: NC_010655_1_1249

152. deoxyadenosine transport
   5'-Deoxyadenosine [cytosol] <-> 5'-Deoxyadenosine [extracellular space]

153. (1R,6R)-6-hydroxy-2-succinylcyclohexa-2,4-diene-1-carboxylate hydrolyase (2-succinylbenzoate-forming), EC 4.2.1.113
   SHCHC -> H2O + Succinylbenzoate  (cytosol)
   KEGG R04031; MetaNetX MNXR108605

154. O-Succinylbenzoate:CoA ligase (AMP-forming), EC 6.2.1.26
   ATP + CoA + Succinylbenzoate -> PPi + H+ + AMP + Succinylbenzoyl-CoA  (cytosol)
   KEGG R04030; MetaNetX MNXR104612

155. 10-Formyltetrahydrofolate:5'-phosphoribosylglycinamide formyltransferase, EC 2.1.2.2
   10-Formyltetrahydrofolate + GAR <-> H+ + Tetrahydrofolate + N-Formyl-GAR  (cytosol)
   KEGG R04325; MetaNetX MNXR99623

156. 5'-Phosphoribosylformylglycinamide:L-glutamine amido-ligase (ADP-forming), EC 6.3.5.3
   H2O + ATP + L-Glutamine + N-Formyl-GAR -> Phosphate + H+ + ADP + L-Glutamate + 5'-Phosphoribosylformylglycinamidine  (cytosol)
   MetaNetX MNXR108904

157. alpha-ribazole 5-phosphate phosphatase, EC 3.1.3.73
   H2O + alpha-Ribazole 5'-phosphate -> Phosphate + alpha-Ribazole  (cytosol)
   KEGG R04594; MetaNetX MNXR104116

158. Adenosylcobalamin 5'-phosphate synthase, EC 2.7.8.26
   Adenosylcobinamide-GDP + alpha-Ribazole <-> H+ + GMP + Calomide  (cytosol)
   KEGG R05223; MetaNetX MNXR95469

159. ATP:GMP phosphotransferase, EC 2.7.4.8
   H+ + ATP + GMP <-> ADP + GDP  (cytosol)
   KEGG R00332; MetaNetX MNXR100144

160. CMP-3-deoxy-D-manno-oct-2-ulosonate:lipid IVA 3-deoxy-D-manno-oct-2-ulosonate transferase, EC 2.4.99.12
   CMP-KDO + Lipid IV(A) -> H+ + CMP + KDO-lipid IV(A)  (cytosol)
   KEGG R04658; MetaNetX MNXR101683

161. CMP-3-deoxy-D-manno-oct-2-ulosonate:(KDO)-lipid IVA 3-deoxy-D-manno-oct-2-ulosonate transferase, EC 2.4.99.13
   CMP-KDO + KDO-lipid IV(A) -> H+ + CMP + kdo2-lipid iva  (cytosol)
   KEGG R05074, R06285; MetaNetX MNXR101684

162. Endotoxin Synthesis (lauroyl transferase), EC 2.3.1.-, 2.3.1.241
   Dodecanoyl-ACP + kdo2-lipid iva -> ACP + Lauroyl-KDO2-lipid IV(A)  (cytosol)
   KEGG R05146; MetaNetX MNXR109353

163. Endotoxin Synthesis (myristoyl transferase), EC 2.3.1.-
   Myristoyl-ACP + Lauroyl-KDO2-lipid IV(A) -> ACP + kdo2-lipid a  (cytosol)
   KEGG R05075; MetaNetX MNXR109301

164. heptosyltransferase I (LPS core synthesis), EC 2.4.-.-
   ADP-L-glycero-D-manno-heptose + kdo2-lipid a -> ADP + heptosyl-kdo2-lipidA  (cytosol)

165. heptosyltransferase II (LPS core synthesis), EC 2.-.-.-
   ADP-L-glycero-D-manno-heptose + heptosyl-kdo2-lipidA <-> ADP + heptosyl-heptosyl-kdo2-lipidA  (cytosol)
   MetaNetX MNXR100604

166. LPS heptose kinase I (LPS core synthesis)
   ATP + heptosyl-heptosyl-kdo2-lipidA -> H+ + ADP + phospho-heptosyl-heptosyl-kdo2-lipidA  (cytosol)

167. heptosyltransferase III (LPS core synthesis)
   ADP-L-glycero-D-manno-heptose + phospho-heptosyl-heptosyl-kdo2-lipidA <-> ADP + heptosyl-phospho-heptosyl-heptosyl-kdo2-lipidA  (cytosol)

168. LPS heptose kinase II (LPS core synthesis)
   ATP + heptosyl-phospho-heptosyl-heptosyl-kdo2-lipidA -> H+ + ADP + phospho-heptosyl-phospho-heptosyl-heptosyl-kdo2-lipidA  (cytosol)

169. 3-deoxy-D-manno-octulosonic acid transferase III (LPS core biosynthesis)
   CMP-KDO + phospho-heptosyl-phospho-heptosyl-heptosyl-kdo2-lipidA -> H+ + CMP + kdo-phospho-heptosyl-phospho-heptosyl-heptosyl-kdo2-lipidA  (cytosol)

170. rhamnosyltransferase I (LPS core biosynthesis)
   4 H+ + kdo-phospho-heptosyl-phospho-heptosyl-heptosyl-kdo2-lipidA + dTDP-rhamnose -> dTDP + inner core oligosaccharide lipid A  (cytosol)

171. ATP:dTDP phosphotransferase, EC 2.7.4.6
   ATP + dTDP <-> ADP + TTP  (cytosol)
   KEGG R02093; MetaNetX MNXR101937

172. thiamine transport via ABC system, EC 7.6.2.p
   H2O [cytosol] + ATP [cytosol] + Thiamin [extracellular space] -> Phosphate [cytosol] + H+ [cytosol] + ADP [cytosol] + Thiamin [cytosol]
   MetaNetX MNXR104827

173. ATP:thiamine diphosphotransferase, EC 2.7.6.2
   ATP + Thiamin -> H+ + TPP + AMP  (cytosol)
   KEGG R00619; MetaNetX MNXR104886

174. Riboflavin permease
   Riboflavin [extracellular space] <-> Riboflavin [cytosol]

175. ATP:riboflavin 5'-phosphotransferase, EC 2.7.1.26
   ATP + Riboflavin -> H+ + ADP + FMN  (cytosol)
   KEGG R00549; MetaNetX MNXR103429

176. ATP:FMN adenylyltransferase, EC 2.7.7.2
   ATP + FMN <-> PPi + FAD  (cytosol)
   KEGG R00161; MetaNetX MNXR95501

177. 2'-Deoxyadenosine 5'-diphosphate:oxidized-thioredoxin 2'-oxidoreductase, EC 1.17.4.1
   ADP + trdrd -> H2O + dADP + trdox  (cytosol)
   KEGG R02017; MetaNetX MNXR104060

178. 2'-Deoxyguanosine 5'-diphosphate:oxidized-thioredoxin 2'-oxidoreductase, EC 1.17.4.1
   GDP + trdrd -> H2O + dGDP + trdox  (cytosol)
   KEGG R02019; MetaNetX MNXR104062

179. 2'-Deoxyuridine 5'-triphosphate:oxydized-thioredoxin 2'-oxidoreductase, EC 1.17.4.2
   CTP + trdrd -> H2O + dCTP + trdox  (cytosol)
   KEGG R02022; MetaNetX MNXR104076

180. b-ketoacyl synthetase (Iso-C17:0)
   17 H+ + 12 NADPH + 6 Malonyl-CoA + Isovaleryl-CoA -> 5 H2O + 6 CO2 + 7 CoA + 12 NADP + fa11  (cytosol)

181. b-ketoacyl synthetase (Anteiso-C17:0)
   17 H+ + 12 NADPH + 6 Malonyl-CoA + 2-Methylbutyryl-CoA -> 5 H2O + 6 CO2 + 7 CoA + 12 NADP + fa12  (cytosol)

182. Pantothenate reversible transport via proton symport
   H+ [extracellular space] + PAN [extracellular space] <-> H+ [cytosol] + PAN [cytosol]

183. N-Acetyl-D-glucosamine transport via PEP:Pyr PTS
   Phosphoenolpyruvate [cytosol] + N-Acetyl-D-glucosamine [extracellular space] -> Pyruvate [cytosol] + N-Acetyl-D-glucosamine 6-phosphate [cytosol]

184. N-Acetyl-D-glucosamine 1-phosphate 1,6-phosphomutase, EC 5.4.2.3
   N-Acetyl-D-glucosamine 6-phosphate <-> N-Acetyl-D-glucosamine1-phosphate  (cytosol)

185. UTP:N-acetyl-alpha-D-glucosamine-1-phosphate uridylyltransferase, EC 2.7.7.23
   UTP + N-Acetyl-D-glucosamine1-phosphate <-> PPi + UDP-N-acetylglucosamine  (cytosol)

186. UDP-N-acetyl-D-glucosamine:undecaprenyl-diphospho-N-acetylmuramoyl-L-alanyl-gamma-D-glutamyl-meso-2,6-diaminopimeloyl-D-alanyl-D-alanine 4-beta-N-acetylglucosaminlytransferase, EC 2.4.1.227
   UDP-N-acetylglucosamine + Undecaprenyl-diphospho-N-acetylmuramoyl-L-alanyl-D-glutamyl-meso-2-6-diaminopimeloyl-D-alanyl-D-alanine <-> UDP + Undecaprenyl-diphospho-N-acetylmuramoyl--N-acetylglucosamine-L-ala-D-glu-meso-2-6-diaminopimeloyl-D-ala-D-ala  (cytosol)

187. (3R)-3-hydroxymyristoyl-[acyl-carrier protein]:UDP-3-O-[(3R)-3-hydroxymyristoyl]-alpha-D-glucosamine N-acetyltransferase, EC 2.3.1.191
   UDP-3-O-(beta-hydroxymyristoyl)-D-glucosamine + HMA -> H+ + UDP-2,3-bis(3-hydroxytetradecanoyl)glucosamine + ACP  (cytosol)
   KEGG R04550; MetaNetX MNXR105007

188. UDP-2,3-bis[(3R)-3-hydroxymyristoyl]-alpha-D-glucosamine 2,3-bis[(3R)-3-hydroxymyristoyl]-beta-D-glucosaminyl 1-phosphate phosphohydrolase, EC 3.6.1.54
   H2O + UDP-2,3-bis(3-hydroxytetradecanoyl)glucosamine -> 2 H+ + UMP + Lipid X  (cytosol)
   KEGG R04549; MetaNetX MNXR105170

189. Uridine 5'-monophosphate phosphohydrolase, EC 3.1.3.5
   H2O + UMP -> Phosphate + Uridine  (cytosol)
   KEGG R00963; MetaNetX MNXR102032

190. Chloride/proton antiport
   H+ [cytosol] + 2 Cl- [extracellular space] <-> H+ [extracellular space] + 2 Cl- [cytosol]
   MetaNetX MNXR96796

191. (2E,6E)-farnesyl-diphosphate:isopentenyl-diphosphate farnesyltranstransferase (adding 5 isopentenyl units), EC 2.5.1.90
   5 Isopentenyldiphosphate + Farnesyldiphosphate -> 5 PPi + 5 H+ + Farnesylfarnesylgeraniol  (cytosol)
   KEGG R09248; MetaNetX MNXR102153

192. 1,4-dihydroxy-2-naphthoate octaprenyltransferase, EC 2.5.1.74
   1-4-Dihydroxy-2-naphthoate + Farnesylfarnesylgeraniol -> PPi + CO2 + 2-Demethylmenaquinol 8  (cytosol)

193. S-adenosylmethione:2-demthylmenaquinole methyltransferase (menaquinone 8), EC 2.1.1.163
   S-Adenosyl-L-methionine + 2-Demethylmenaquinol 8 -> H+ + S-Adenosyl-homocysteine + Menaquinol 8  (cytosol)

194. NAD kinase (dGTP), EC 2.7.1.23
   NAD + dGTP -> H+ + NADP + dGDP  (cytosol)

195. Fatty acid biosynthesis (n-C12:0)
   14 H+ + 10 NADPH + Acetoacetyl-ACP + 4 Malonyl-acyl-carrierprotein- -> 5 H2O + 4 CO2 + 10 NADP + Dodecanoyl-ACP + 4 ACP  (cytosol)

196. isoheptadecanoyl-glycerol-3-phosphate O-acyltransferase, EC 2.3.1.15
   Glycerol-3-phosphate + fa11coa -> CoA + 1-isoheptadecanoyl-sn-glycerol 3-phosphate  (cytosol)

197. isoheptadecanoyl-1-acylglycerol-3-phosphate O-acyltransferase, EC 2.3.1.51
   fa11coa + 1-isoheptadecanoyl-sn-glycerol 3-phosphate -> H+ + CoA + 1,2-diisoheptadecanoyl-sn-glycerol 3-phosphate  (cytosol)

198. isoheptadecanoyl-phosphatidate cytidylyltransferase, EC 2.7.7.41
   CTP + 1,2-diisoheptadecanoyl-sn-glycerol 3-phosphate <-> PPi + H+ + CDP-1,2-diisoheptadecanoylglycerol  (cytosol)

199. isoheptadecanoyl-CDPdiacylglycerol:sn-glycerol-3-phosphate 3-phosphatidyltransferase, EC 2.7.8.5
   Glycerol-3-phosphate + CDP-1,2-diisoheptadecanoylglycerol <-> CMP + Diisoheptadecanoylphosphatidylglycerophosphate  (cytosol)

200. isoheptadecanoyl-Phosphatidylglycerophosphate phosphohydrolase, EC 3.1.3.27
   H2O + Diisoheptadecanoylphosphatidylglycerophosphate -> Phosphate + H+ + Diisoheptadecanoylphosphatidylglycerol  (cytosol)

201. isoheptadecanoyl-cardiolipin synthase
   2 Diisoheptadecanoylphosphatidylglycerol <-> Glycerol + Isoheptadecanoylcardiolipin (B. subtilis)  (cytosol)

202. stearoyl-cardiolipin synthase
   2 Phosphatidylglycerol dioctadecanoyl <-> Glycerol + Stearoylcardiolipin (B. subtilis)  (cytosol)

203. anteisoheptadecanoyl-cardiolipin synthase
   2 Dianteisoheptadecanoylphosphatidylglycerol <-> Glycerol + Anteisoheptadecanoylcardiolipin (B. subtilis)  (cytosol)

204. glycerol:NAD+ 2-oxidoreductase, EC 1.1.1.6
   NAD + Glycerol <-> H+ + NADH + Glycerone  (cytosol)
   KEGG R01034; MetaNetX MNXR100326

205. anteisoheptadecanoyl-glycerol-3-phosphate O-acyltransferase, EC 2.3.1.15
   Glycerol-3-phosphate + fa12coa -> CoA + 1-anteisoheptadecanoyl-sn-glycerol 3-phosphate  (cytosol)

206. anteisoheptadecanoyl-1-acylglycerol-3-phosphate O-acyltransferase, EC 2.3.1.51
   fa12coa + 1-anteisoheptadecanoyl-sn-glycerol 3-phosphate -> H+ + CoA + 1,2-dianteisoheptadecanoyl-sn-glycerol 3-phosphate  (cytosol)

207. anteisoheptadecanoyl-phosphatidate cytidylyltransferase, EC 2.7.7.41
   CTP + 1,2-dianteisoheptadecanoyl-sn-glycerol 3-phosphate <-> PPi + H+ + CDP-1,2-dianteisoheptadecanoylglycerol  (cytosol)

208. anteisoheptadecanoyl-CDPdiacylglycerol:sn-glycerol-3-phosphate 3-phosphatidyltransferase, EC 2.7.8.5
   Glycerol-3-phosphate + CDP-1,2-dianteisoheptadecanoylglycerol <-> CMP + Dianteisoheptadecanoylphosphatidylglycerophosphate  (cytosol)

209. anteisoheptadecanoyl-Phosphatidylglycerophosphate phosphohydrolase, EC 3.1.3.27
   H2O + Dianteisoheptadecanoylphosphatidylglycerophosphate -> Phosphate + H+ + Dianteisoheptadecanoylphosphatidylglycerol  (cytosol)

210. adenosine kinase
   Adenosine + GTP -> H+ + AMP + GDP  (cytosol)

211. Fatty acid biosynthesis (n-C18:0)
   23 H+ + 16 NADPH + Acetoacetyl-ACP + 7 Malonyl-acyl-carrierprotein- -> 8 H2O + 7 CO2 + 16 NADP + 7 ACP + Octadecanoyl-ACP  (cytosol)

212. 1-octadecanoyl-sn-glycerol 3-phosphate O-acyltransferase (n-C18:0), EC 2.3.1.51
   H+ + Octadecanoyl-ACP + 1-octadecanoyl-sn-glycerol 3-phosphate -> ACP + 1,2-dioctadecanoyl-sn-glycerol 3-phosphate  (cytosol)

213. CDP-diacylglycerol synthetase (n-C18:0), EC 2.7.7.41
   CTP + 1,2-dioctadecanoyl-sn-glycerol 3-phosphate -> PPi + H+ + CDP-1,2-dioctadecanoylglycerol  (cytosol)

214. Phosphatidylglycerol synthase (n-C18:0), EC 2.7.8.5
   Glycerol-3-phosphate + CDP-1,2-dioctadecanoylglycerol -> CMP + Phosphatidylglycerophosphate dioctadecanoyl  (cytosol)

215. phosphatidylglycerol phosphate phosphatase (n-C18:0), EC 3.1.3.27
   H2O + Phosphatidylglycerophosphate dioctadecanoyl -> Phosphate + H+ + Phosphatidylglycerol dioctadecanoyl  (cytosol)

216. glycerol-3-phosphate acyltransferase (C18:0), EC 2.3.1.15
   Glycerol-3-phosphate + Octadecanoyl-ACP -> ACP + 1-octadecanoyl-sn-glycerol 3-phosphate  (cytosol)

217. sirohydrochlorin dehydrogenase
   NADP + Precorrin 2 <-> 2 H+ + NADPH + Sirohydrochlorin  (cytosol)

218. Ribose-5-phosphate:ammonia ligase (ADP-forming), EC 6.3.4.7
   NH3 + ATP + alpha-D-Ribose 5-phosphate -> Phosphate + H+ + ADP + 5-Phosphoribosylamine  (cytosol)

219. dTDP-6-deoxy-L-mannose:NADP+ 4-oxidoreductase (3,5-epimerizing), EC 1.1.1.-
   NADP + dTDP-rhamnose <-> H+ + NADPH + dTDP-4-oxo-6-deoxy-D-glucose  (cytosol)

220. methylene tetrahydrofolate reductase (bifurcating)
   2 NAD + 5-Methyltetrahydrofolate + 2 Reducedferredoxin <-> 2 NADH + 5-10-Methylenetetrahydrofolate + 2 Oxidizedferredoxin  (cytosol)

221. ATP:D-glucose 6-phosphotransferase, EC 2.7.1.1, 2.7.1.2
   D-Glucose + ATP -> H+ + ADP + D-glucose-6-phosphate  (cytosol)
   KEGG R00299; MetaNetX MNXR100612

222. myo-Inositol Synthesis, EC 3.1.3.25
   H2O + D-glucose-6-phosphate -> Phosphate + L-Inositol  (cytosol)

223. Myo-inositol transporter 1
   H+ [extracellular space] + L-Inositol [extracellular space] <-> H+ [cytosol] + L-Inositol [cytosol]

224. D-Glyceraldehyde:NAD+ oxidoreductase, EC 1.2.1.3
   H2O + NAD + D-Glyceraldehyde -> 2 H+ + NADH + Glycerate  (cytosol)
   KEGG R01752; MetaNetX MNXR100310

225. 2-oxo-5-Guanidinopentanoate carboxy-lyase, EC 4.1.1.75
   H+ + 2-Oxo-5-guanidinopentanoate -> CO2 + 4-Guanidinobutanal  (cytosol)
   KEGG R03178; MetaNetX MNXR102132

226. 4-Guanidinobutanal:NAD+ 1-oxidoreductase, EC 1.2.1.54
   H2O + NAD + 4-Guanidinobutanal <-> 2 H+ + NADH + 4-Guanidinobutanoate  (cytosol)
   KEGG R03177; MetaNetX MNXR100083

227. ubiquinol oxidase (H+-transporting), EC 7.1.1.3
   5 H+ [cytosol] + O2 [cytosol] + 2 Ubiquinol-8 [cytosol] -> 2 H2O [cytosol] + 5 H+ [extracellular space] + 2 Ubiquinone-8 [cytosol]

228. ATP:N-acetyl-D-glucosamine 6-phosphotransferase, EC 2.7.1.59
   N-Acetyl-D-glucosamine + ATP -> H+ + ADP + N-Acetyl-D-glucosamine 6-phosphate  (cytosol)
   KEGG R01201; MetaNetX MNXR95249

229. maltose transport in via proton symport
   H+ [extracellular space] + Maltose [extracellular space] <-> H+ [cytosol] + Maltose [cytosol]
   MetaNetX MNXR101365

230. Pyruvaldehyde:NAD+ oxidoreductase, EC 1.2.1.22
   H2O + NAD + 2-Oxopropanal -> 2 H+ + Pyruvate + NADH  (cytosol)
   KEGG R00203; MetaNetX MNXR106430

231. Acetaldehyde:NAD+ oxidoreductase, EC 1.2.1.5
   H2O + NAD + Acetaldehyde -> 2 H+ + NADH + Acetate  (cytosol)
   KEGG R00710; MetaNetX MNXR95749

232. D-sorbitol transport in via proton symport
   H+ [extracellular space] + Sorbitol [extracellular space] <-> H+ [cytosol] + Sorbitol [cytosol]

233. Xylitol transport via proton symport
   H+ [extracellular space] + Xylitol [extracellular space] <-> H+ [cytosol] + Xylitol [cytosol]

234. Xylitol:NAD+ 2-oxidoreductase (D-xylulose-forming), EC 1.1.1.9
   NAD + Xylitol <-> H+ + NADH + D-Lyxulose  (cytosol)
   KEGG R01896; MetaNetX MNXR105262

235. ATP:D-xylulose 5-phosphotransferase, EC 2.7.1.17
   ATP + D-Lyxulose -> H+ + ADP + D-Xylulose5-phosphate  (cytosol)
   KEGG R01639; MetaNetX MNXR105255

236. nonpolar-amino-acid-transporting ATPase, EC 3.6.3.22
   H2O [cytosol] + ATP [cytosol] + L-Proline [extracellular space] -> Phosphate [cytosol] + H+ [cytosol] + ADP [cytosol] + L-Proline [cytosol]
   MetaNetX MNXR103210

237. L-tryptophan transport in via proton symport, EC 2.A.3.1.-
   H+ [extracellular space] + L-Tryptophan [extracellular space] <-> H+ [cytosol] + L-Tryptophan [cytosol]
   MetaNetX MNXR104950

238. D-lactate transport via proton symport (periplasm)
   H+ [extracellular space] + D-Lactate [extracellular space] <-> H+ [cytosol] + D-Lactate [cytosol]
   MetaNetX MNXR97838

239. Glycerol transport via proton symport
   H+ [extracellular space] + Glycerol [extracellular space] -> H+ [cytosol] + Glycerol [cytosol]

240. D-xylose transport in via proton symport
   H+ [extracellular space] + Xylose [extracellular space] <-> H+ [cytosol] + Xylose [cytosol]

241. CoA transporter
   CoA [extracellular space] <-> CoA [cytosol]

242. 4-Aminobutyraldehyde:NAD+ oxidoreductase, EC 1.2.1.3
   H2O + NADP + 4-Aminobutanal -> 2 H+ + NADPH + GABA  (cytosol)
   KEGG R01986; MetaNetX MNXR94991

243. acetyl-CoA:phosphate acetyltransferase, EC 2.3.1.8
   Phosphate + Acetyl-CoA <-> CoA + Acetylphosphate  (cytosol)
   KEGG R00230; MetaNetX MNXR103319

244. acetyl-phosphate:sulfite S-acetyltransferase (acyl-phosphate hydrolysing, 2-oxoethyl-forming), EC 2.3.3.15
   Phosphate + Sulfoacetaldehyde -> Sulfite + Acetylphosphate  (cytosol)
   KEGG R05651; MetaNetX MNXR109737

245. ATP phosphohydrolase (taurine-importing), EC 3.6.3.36, 3.A.1.17.-
   H2O [cytosol] + ATP [cytosol] + Taurine [extracellular space] -> Phosphate [cytosol] + H+ [cytosol] + ADP [cytosol] + Taurine [cytosol]
   MetaNetX MNXR104732

246. ATP phosphohydrolase (disaccharide-importing), EC 7.5.2.1
   H2O [cytosol] + ATP [cytosol] + Amylotriose [extracellular space] -> Phosphate [cytosol] + H+ [cytosol] + ADP [cytosol] + Amylotriose [cytosol]
   MetaNetX MNXR101358

247. maltotetraose transport via ABC system (periplasm), EC 3.6.3.18, 7.5.2.1
   H2O [cytosol] + ATP [cytosol] + Maltotetraose [extracellular space] -> Phosphate [cytosol] + H+ [cytosol] + ADP [cytosol] + Maltotetraose [cytosol]
   MetaNetX MNXR101360

248. gamma-amylase (exo, acting on n=27 starch), EC 3.2.1.3
   26 H2O + starch (n=27, 3xalpha1-6, 23xalpha1-4)-e0 -> 27 D-Glucose  (extracellular space)

249. L-lactate reversible transport via proton symport
   H+ [extracellular space] + L-Lactate [extracellular space] <-> H+ [cytosol] + L-Lactate [cytosol]
   MetaNetX MNXR101277

250. PHEt6, EC 2.A.3.1.-
   H+ [extracellular space] + L-Phenylalanine [extracellular space] <-> H+ [cytosol] + L-Phenylalanine [cytosol]
   MetaNetX MNXR102635

251. TYRt6, EC 2.A.3.1.-
   H+ [extracellular space] + L-Tyrosine [extracellular space] <-> H+ [cytosol] + L-Tyrosine [cytosol]
   MetaNetX MNXR105003

252. D-ribose transport out via ABC system, EC 3.A.1.2.-
   H2O [cytosol] + ATP [cytosol] + D-Ribose [cytosol] -> Phosphate [cytosol] + H+ [cytosol] + ADP [cytosol] + D-Ribose [extracellular space]

253. Cytidine-5'-monophosphate phosphohydrolase, EC 3.1.3.5
   H2O + CMP -> Phosphate + Cytidine  (cytosol)
   KEGG R00511; MetaNetX MNXR102034

254. Transport of cytidine, extracellular
   H+ [extracellular space] + Cytidine [extracellular space] <-> H+ [cytosol] + Cytidine [cytosol]
   MetaNetX MNXR97044

255. Agmatine transport via proton antiport
   Agmatine [cytosol] + 2 H+ [extracellular space] -> 2 H+ [cytosol] + Agmatine [extracellular space]

256. zinc transport via ABC system, EC 3.A.1.15.-, 7.2.2.s
   H2O [cytosol] + ATP [cytosol] + Zn2+ [extracellular space] -> Phosphate [cytosol] + H+ [cytosol] + ADP [cytosol] + Zn2+ [cytosol]
   Genes: NC_010655_1_1087 or NC_010655_1_1099 or NC_010655_1_1849 or NC_010655_1_351 or NC_010655_1_879
   MetaNetX MNXR105281

257. Zn2+-exporting ATPase, EC 3.6.3.5, 7.2.2.j
   H2O [cytosol] + ATP [cytosol] + Zn2+ [cytosol] -> Phosphate [cytosol] + H+ [cytosol] + ADP [cytosol] + Zn2+ [extracellular space]
   Genes: NC_010655_1_1087 or NC_010655_1_1099 or NC_010655_1_1849 or NC_010655_1_351 or NC_010655_1_879
   MetaNetX MNXR105277

258. zinc (Zn+2) transport out via proton antiport (periplasm)
   Zn2+ [cytosol] + 2 H+ [extracellular space] <-> 2 H+ [cytosol] + Zn2+ [extracellular space]
   Genes: NC_010655_1_1063 or NC_010655_1_2037 or NC_010655_1_893
   MetaNetX MNXR105278

259. ATP phosphohydrolase (polar-amino-acid-importing), EC 3.6.3.21, 7.4.2.1
   H2O [cytosol] + ATP [cytosol] + L-Glutamine [extracellular space] -> Phosphate [cytosol] + H+ [cytosol] + ADP [cytosol] + L-Glutamine [cytosol]
   Genes: NC_010655_1_1446 or NC_010655_1_1447
   MetaNetX MNXR100258

260. Na+ Glutamine symporter
   L-Glutamine [extracellular space] + Na+ [extracellular space] <-> L-Glutamine [cytosol] + Na+ [cytosol]
   Genes: NC_010655_1_41

261. L-glutamine reversible transport via proton symport
   L-Glutamine [extracellular space] + H+ [extracellular space] <-> H+ [cytosol] + L-Glutamine [cytosol]
   Genes: NC_010655_1_41

262. L-glutamine transport in via proton antiport (vacuolar)
   L-Glutamine [cytosol] + H+ [extracellular space] -> H+ [cytosol] + L-Glutamine [extracellular space]
   Genes: NC_010655_1_41

263. Pyridoxal 5-phosphate synthase, EC 4.3.3.6
   L-Glutamine + Glyceraldehyde3-phosphate + D-Ribulose5-phosphate -> 3 H2O + Phosphate + H+ + L-Glutamate + Pyridoxal phosphate  (cytosol)
   KEGG R07456; MetaNetX MNXR103369

264. Cobalt-ABC transport
   H2O [cytosol] + ATP [cytosol] + Co2+ [extracellular space] -> Phosphate [cytosol] + H+ [cytosol] + ADP [cytosol] + Co2+ [cytosol]
   Genes: NC_010655_1_1087 or NC_010655_1_1099 or NC_010655_1_157 or NC_010655_1_158 or NC_010655_1_1849 or NC_010655_1_879

265. Cobalt (Co+2) ABC transporter (periplasm)
   H2O [cytosol] + ATP [cytosol] + Co2+ [cytosol] -> Phosphate [cytosol] + H+ [cytosol] + ADP [cytosol] + Co2+ [extracellular space]
   Genes: NC_010655_1_1087 or NC_010655_1_1099 or NC_010655_1_157 or NC_010655_1_158 or NC_010655_1_1849 or NC_010655_1_879

266. cobalt (Co+2) transport out via proton antiport (periplasm)
   Co2+ [cytosol] + 2 H+ [extracellular space] <-> 2 H+ [cytosol] + Co2+ [extracellular space]
   Genes: NC_010655_1_1063 or NC_010655_1_859 or NC_010655_1_893

267. nickel transport via ABC system, EC 3.6.3.24, 7.2.2.i
   H2O [cytosol] + ATP [cytosol] + Ni2+ [extracellular space] -> Phosphate [cytosol] + H+ [cytosol] + ADP [cytosol] + Ni2+ [cytosol]
   Genes: NC_010655_1_1099 or NC_010655_1_157 or NC_010655_1_158 or NC_010655_1_1849 or NC_010655_1_219 or NC_010655_1_879

268. Nickle (Ni+2) ABC transporter (periplasm)
   H2O [cytosol] + ATP [cytosol] + Ni2+ [cytosol] -> Phosphate [cytosol] + H+ [cytosol] + ADP [cytosol] + Ni2+ [extracellular space]
   Genes: NC_010655_1_1099 or NC_010655_1_157 or NC_010655_1_158 or NC_010655_1_1849 or NC_010655_1_219 or NC_010655_1_879

269. nickle (Ni+2) transport out via proton antiport (periplasm)
   Ni2+ [cytosol] + 2 H+ [extracellular space] <-> 2 H+ [cytosol] + Ni2+ [extracellular space]
   Genes: NC_010655_1_1063 or NC_010655_1_893

270. ATP phosphohydrolase (polar-amino-acid-importing), EC 3.6.3.21
   H2O [cytosol] + ATP [cytosol] + L-Cysteine [extracellular space] -> Phosphate [cytosol] + H+ [cytosol] + ADP [cytosol] + L-Cysteine [cytosol]
   Genes: NC_010655_1_1446
   MetaNetX MNXR97025

271. L-cysteine export via ABC system (cytoplasm to periplasm)
   H2O [cytosol] + ATP [cytosol] + L-Cysteine [cytosol] -> Phosphate [cytosol] + H+ [cytosol] + ADP [cytosol] + L-Cysteine [extracellular space]
   Genes: NC_010655_1_1446
   MetaNetX MNXR97026

272. L-cysteine reversible transport via proton symport
   H+ [extracellular space] + L-Cysteine [extracellular space] <-> H+ [cytosol] + L-Cysteine [cytosol]
   Genes: NC_010655_1_109 or NC_010655_1_2037 or NC_010655_1_2050 or NC_010655_1_221 or NC_010655_1_893
   MetaNetX MNXR97027

273. phosphopantothenate-cysteine ligase
   CTP + L-Cysteine + 4-phosphopantothenate -> Phosphate + H+ + CDP + (R)-4'-Phosphopantothenoyl-L-cysteine  (cytosol)

274. N-[(R)-4'-Phosphopantothenoyl]-L-cysteine carboxy-lyase, EC 4.1.1.36
   H+ + (R)-4'-Phosphopantothenoyl-L-cysteine -> CO2 + Phosphopantetheine  (cytosol)
   KEGG R03269; MetaNetX MNXR103098

275. L-arabinose transport via proton symport
   H+ [extracellular space] + L-Arabinose [extracellular space] <-> H+ [cytosol] + L-Arabinose [cytosol]
   Genes: NC_010655_1_778

276. L-arabinose transport via proton antiport (periplasm)
   L-Arabinose [cytosol] + H+ [extracellular space] -> H+ [cytosol] + L-Arabinose [extracellular space]
   Genes: NC_010655_1_778

277. L-asparagine transport in via proton symport
   H+ [extracellular space] + L-Asparagine [extracellular space] <-> H+ [cytosol] + L-Asparagine [cytosol]
   Genes: NC_010655_1_41
   MetaNetX MNXR96066

278. L-asparagine transport in via proton antiport (vacuolar)
   L-Asparagine [cytosol] + H+ [extracellular space] -> H+ [cytosol] + L-Asparagine [extracellular space]
   Genes: NC_010655_1_41

279. L-asparagine transport via ABC system (periplasm), EC 3.6.3.21
   H2O [cytosol] + ATP [cytosol] + L-Asparagine [extracellular space] -> Phosphate [cytosol] + H+ [cytosol] + ADP [cytosol] + L-Asparagine [cytosol]
   Genes: NC_010655_1_1446

280. calcium efflux  via ABC system, EC 3.6.3.-, 3.6.3.8, 7.2.2.h
   H2O [cytosol] + ATP [cytosol] + Ca2+ [cytosol] -> Phosphate [cytosol] + H+ [cytosol] + ADP [cytosol] + Ca2+ [extracellular space]
   Genes: NC_010655_1_1099 or NC_010655_1_219
   MetaNetX MNXR96435

281. calcium transport via ABC system, EC 3.6.3.-
   H2O [cytosol] + ATP [cytosol] + Ca2+ [extracellular space] -> Phosphate [cytosol] + H+ [cytosol] + ADP [cytosol] + Ca2+ [cytosol]
   Genes: NC_010655_1_1099 or NC_010655_1_219
   MetaNetX MNXR96434

282. Cadmium-translocating P-type ATPase, EC 3.6.3.3, 3.6.3.46, 3.A.3.-.-
   H2O [cytosol] + ATP [cytosol] + Cd2+ [cytosol] -> Phosphate [cytosol] + H+ [cytosol] + ADP [cytosol] + Cd2+ [extracellular space]
   Genes: NC_010655_1_1087 or NC_010655_1_1099 or NC_010655_1_1849 or NC_010655_1_219 or NC_010655_1_879

283. cadmium (Cd+2) transport out via proton antiport (periplasm)
   H+ [extracellular space] + Cd2+ [cytosol] <-> H+ [cytosol] + Cd2+ [extracellular space]
   Genes: NC_010655_1_1063 or NC_010655_1_2037 or NC_010655_1_893

284. cadmium transport in via ABC system
   H2O [cytosol] + ATP [cytosol] + Cd2+ [extracellular space] -> Phosphate [cytosol] + H+ [cytosol] + ADP [cytosol] + Cd2+ [cytosol]
   Genes: NC_010655_1_1087 or NC_010655_1_1099 or NC_010655_1_1849 or NC_010655_1_219 or NC_010655_1_879

285. Copper-transporting ATPase, EC 3.6.3.-, 3.6.3.4, 3.A.3.-.-
   H2O [cytosol] + ATP [cytosol] + Cu2+ [cytosol] -> Phosphate [cytosol] + H+ [cytosol] + ADP [cytosol] + Cu2+ [extracellular space]
   Genes: NC_010655_1_1087 or NC_010655_1_1099 or NC_010655_1_1849 or NC_010655_1_879
   MetaNetX MNXR96950

286. copper transport out via proton antiport
   H+ [extracellular space] + Cu2+ [cytosol] <-> H+ [cytosol] + Cu2+ [extracellular space]
   Genes: NC_010655_1_1063 or NC_010655_1_893

287. Copper transport via ABC system
   H2O [cytosol] + ATP [cytosol] + Cu2+ [extracellular space] -> Phosphate [cytosol] + H+ [cytosol] + ADP [cytosol] + Cu2+ [cytosol]
   Genes: NC_010655_1_1087 or NC_010655_1_1099 or NC_010655_1_1849 or NC_010655_1_879